One subsystem of EMBL GEMs Clostridium asparagiforme DSM 15981, a genome-scale metabolic model of Clostridium asparagiforme DSM 15981: 19 reactions and 15 genes.
The model file names no subsystems; reactions are grouped by the subsystem or pathway that their identifiers have in BiGG, VMH, KEGG or MetaCyc, so a group may be only a fragment of its pathway.

- N2-Acetyl-L-ornithine + H2O -> Acetate + Ornithine in the cytosol. Acetylornithine deacetylase (EC 3.5.1.16), encoded by WP_007715832.1.
- Carbamoyl phosphate + Ornithine <-> L-Citrulline + H+ + Phosphate in the cytosol. Ornithine carbamoyltransferase (EC 2.1.3.3), encoded by argF [WP_007710243_1] or argF [WP_040410805_1].
- L-Aspartate + ATP + L-Citrulline -> AMP + N(omega)-(L-Arginino)succinate + H+ + Diphosphate in the cytosol. Argininosuccinate synthase (EC 6.3.4.5), encoded by NQ535_RS08005 [WP_040412112_1].
- N(omega)-(L-Arginino)succinate <-> L-Arginine + Fumarate in the cytosol. Argininosuccinate lyase (EC 4.3.2.1), encoded by argH [WP_007715343_1].
- L-Arginine + H+ -> Agmatine + CO2 in the cytosol. Arginine decarboxylase (EC 4.1.1.19), encoded by NQ535_RS28230 [WP_007708290_1].
- H+ + Ornithine -> CO2 + Putrescine in the cytosol. Ornithine Decarboxylase (EC 4.1.1.17), encoded by NQ535_RS28230 [WP_007708290_1].
- 2-Oxoglutarate + Ornithine -> L-Glutamate + L-Glutamate 5-semialdehyde in the cytosol. Ornithine transaminase (EC 2.6.1.13), encoded by NQ535_RS08030 [WP_007715294_1].
- L-Glutamate 5-semialdehyde -> 1-Pyrroline-5-carboxylate + H+ + H2O in the cytosol. L-glutamate 5-semialdehyde dehydratase (spontaneous), spontaneous (no gene).
- 1-Pyrroline-5-carboxylate + 2 H+ + Nicotinamide adenine dinucleotide phosphate - reduced -> Nicotinamide adenine dinucleotide phosphate + L-Proline in the cytosol. Pyrroline-5-carboxylate reductase (EC 1.5.1.2), encoded by proC [WP_040412002_1].
- 1-Pyrroline-5-carboxylate + 2 H+ + Nicotinamide adenine dinucleotide - reduced -> Nicotinamide adenine dinucleotide + L-Proline in the cytosol. Pyrroline-5-carboxylate reductase(nadh) (EC 1.5.99.8), encoded by proC [WP_040412002_1].
- Acetyl-CoA + L-Glutamate -> N-Acetyl-L-glutamate + Coenzyme A + H+ in the cytosol. N-acetylglutamate synthase (EC 2.3.1.1), encoded by argJ [WP_007715296_1].
- N-Acetyl-L-glutamate + ATP -> N-Acetyl-L-glutamyl 5-phosphate + ADP in the cytosol. Acetylglutamate kinase (EC 2.7.2.8), encoded by argB [WP_007715295_1].
- N-Acetyl-L-glutamate 5-semialdehyde + Nicotinamide adenine dinucleotide phosphate + Phosphate <-> N-Acetyl-L-glutamyl 5-phosphate + H+ + Nicotinamide adenine dinucleotide phosphate - reduced in the cytosol. N-acetyl-g-glutamyl-phosphate reductase (EC 1.2.1.38), encoded by argC [WP_040412821_1].
- N2-Acetyl-L-ornithine + 2-Oxoglutarate <-> N-Acetyl-L-glutamate 5-semialdehyde + L-Glutamate in the cytosol. Acetylornithine transaminase (EC 2.6.1.11), encoded by NQ535_RS08030 [WP_007715294_1].
- N-Acetyl-L-glutamate 5-semialdehyde + H2O -> Acetate + L-Glutamate 5-semialdehyde in the cytosol. N-acetylornithine deacetylase, encoded by WP_007715832.1.
- ATP + L-Glutamate -> ADP + L-Glutamate 5-phosphate in the cytosol. Glutamate 5-kinase (EC 2.7.2.11), encoded by proB [WP_007711723_1].
- L-Glutamate 5-phosphate + H+ + Nicotinamide adenine dinucleotide phosphate - reduced -> L-Glutamate 5-semialdehyde + Nicotinamide adenine dinucleotide phosphate + Phosphate in the cytosol. Glutamate-5-semialdehyde dehydrogenase (EC 1.2.1.41), encoded by NQ535_RS14525 [WP_007711712_1].
- H2O + L-Prolinylglycine -> Glycine + L-Proline in the cytosol. Aminopeptidase (pro-gly), encoded by pepD [WP_007719367_1].
- 2 ATP + L-Glutamine + H2O + Bicarbonate -> 2 ADP + Carbamoyl phosphate + L-Glutamate + 2 H+ + Phosphate in the cytosol. Carbamoyl-phosphate synthase (glutamine-hydrolysing) (EC 6.3.5.5), encoded by WP_040411541.1 or (WP_007708974.1 and WP_040411541.1).

Subsystem: Arginine and proline metabolism